thiamine salvage IV (yeast) in Streptomyces albus J1074
Subsystem of META-1 (Salb-GEM), a genome-scale metabolic model of Streptomyces albus J1074. It holds 3 reactions and 1 gene.

1. HMP kinase;4-amino-2-methyl-5-hydroxymethylpyrimidine kinase;hydroxymethylpyrimidine (HMP) kinase (OHMETPYRKIN-RXN), EC 2.7.1.49
   ATP + 4-amino-2-methyl-5-pyrimidinemethanol => ADP + 4-amino-2-methyl-5-(phosphooxymethyl)pyrimidine + H+  (system)
   Genes: AGI91096.1

2. 4-amino-2-methyl-5-phosphomethylpyrimidine kinase;HMP-P kinase;4-amino-2-methyl-5-hydroxymethylpyrimidine phosphate kinase;hydroxymethylpyrimidine phosphate (HMP-P) kinase (PYRIMSYN3-RXN), EC 2.7.4.7
   4-amino-2-methyl-5-(phosphooxymethyl)pyrimidine + ATP => ADP + 4-amino-2-methyl-5-(diphosphooxymethyl)pyrimidine  (system)
   Genes: AGI91096.1

3. TMP diphosphorylase;thiamine-phosphate diphosphorylase;thiamine monophosphate pyrophosphorylase;thiamine phosphate synthase (THI-P-SYN-RXN), EC 2.5.1.3
   4-amino-2-methyl-5-(diphosphooxymethyl)pyrimidine + H+ + 4-methyl-5-(2-phosphooxyethyl)thiazole => diphosphate + thiamine phosphate  (system)
   Genes: AGI91096.1